One subsystem of SRR9220222.asm1 (Gibbons-Lab/2021_microbiome_course_data), a genome-scale metabolic model of an organism or community that the file does not name: 14 reactions and 20 genes.
The model file names no subsystems; reactions are grouped by the subsystem or pathway that their identifiers have in BiGG, VMH, KEGG or MetaCyc, so a group may be only a fragment of its pathway.

- Butanol + NADP+ => Butanal + H+ + NADPH in the cytosol. Alcohol dehydrogenase (butanol) NADP depnedent (EC 1.1.1.-, 1.1.1.1, 1.1.1.188, 1.1.1.2, 1.1.1.21), encoded by k141_249_47.
- Butanal + H+ + NADH <=> 1-Butanol + NAD+ in the cytosol. Butanol synthase (EC 1.1.1.-), encoded by k141_131_3 or k141_249_47 or k141_258_78 or k141_307_39 or k141_51_1 or k141_81_5.
- Butanal + H+ + NADPH => 1-Butanol + NADP+ in the cytosol. Butanol synthase (NADPH) (EC 1.1.1.-, 1.1.1.1, 1.1.1.188, 1.1.1.2, 1.1.1.21), encoded by k141_249_47 or k141_282_11.
- (R)-3-Hydroxybutanoate + NAD+ <=> Acetoacetate + H+ + NADH in the cytosol. 3-HYDROXYBUTYRATE-DEHYDROGENASE-RXN (EC 1.1.1.30), encoded by k141_290_23.
- Butanoyl-CoA + H+ + NADPH => Butanal + CoA + NADP+ in the cytosol. BNOCA, encoded by k141_249_47.
- Butanoyl-CoA + H+ + NADH => Butanal + CoA + NAD+ in the cytosol. Butyryl-coA reductase (NADH) (EC 1.2.1.10, 1.2.1.57, 1.2.1.87), encoded by k141_249_47.
- R R 2 3 Butanediol + NAD+ <=> R Acetoin + H+ + NADH in the cytosol. R R  butanediol dehydrogenase (EC 1.1.1.4), encoded by k141_129_82 or k141_161_32 or k141_167_54 or k141_308_47.
- R Acetoin + NAD+ => Diacetyl + H+ + NADH in the cytosol. Acetoin dehydrogenase (EC 1.1.1.303), encoded by k141_258_78 or k141_290_23.
- Diacetyl + NADH + H+ => R Acetoin + NAD+ in the cytosol. ACTD_1, encoded by k141_238_52.
- R Acetoin + NADP+ => Diacetyl + H+ + NADPH in the cytosol. Acetoin dehydrogenase, encoded by k141_258_78 or k141_290_23.
- Diacetyl + NADH + H+ => S-acetoin + NAD+ in the cytosol. SAOR, encoded by k141_238_52.
- Acetaldehyde + Acetyl-CoA + H+ + NADH <=> S-acetoin + CoA + NAD+ in the cytosol. AAAN, encoded by k141_6_69.
- CO2 + H2O <=> H+ + Bicarbonate in the cytosol. HCO3 equilibration reaction (EC 4.2.1.1), encoded by k141_130_11 or k141_297_11 (can also be spontaneous).
- Hydroxymethylglutaryl CoA => Acetoacetate + Acetyl-CoA in the cytosol. HMGL_2, encoded by k141_120_91 or k141_123_78 or k141_141_5 or k141_312_75.

Subsystem: Butanoate metabolism